# Integrated stress response (ISR) signaling pathway - Shewanella sp. Pdp11
KEGG pathway shep04156
Organism: Shewanella sp. Pdp11 (Prokaryotes > Bacteria > other Gammaproteobacteria > Shewanella)
The steps and any description are KEGG's general ones. This genome's genes are matched to them by orthology.
Only part of this genome's gene assignments is listed here.
Class: Cellular Processes > Cell growth and death

Genes
dnaK (AYJ58_19485): molecular chaperone DnaK [K04043]
groEL (AYJ58_05815): chaperonin GroEL [K04077; EC 5.6.1.7]
